Organism: Saccharomyces cerevisiae
Category: Metabolite Pathway / Metabolic

Description:
Phosphatidyl ethanolamine reacts with S-adenosylmethionine through a phosphatdylethanolamine N-methyltransferase resulting in the release of hydrogen ion and S-adenosylhomocysteine an a PE-NMe. The PE-NMe reacts with S'-adenosylmethionine through a phosphotidyl-N-methylethanolamine N-methyltransferase resulting in the release of hydrogen ion, s-adenosylhomocysteine and PE-NMe2. The PE-NMe2 reacts with s-adenosylmethionine through a phosphotidyl-N-methylethanolamine N-methyltransferase resuilting in the release of hydrogen ion, s-adenosylhomocysteine and PC

Proteins:
Phosphatidyl-N-methylethanolamine N-methyltransferase (OPI3, P05375); Phosphatidylethanolamine N-methyltransferase (CHO2, P05374)

Metabolites:
Hydrogen Ion; PC(15:1(9Z)/15:1(9Z)); PE(15:1(9Z)/15:1(9Z)); PE-NMe(15:1(9Z)/15:1(9Z)); PE-NMe2(15:1(9Z)/15:1(9Z)); S-Adenosylhomocysteine; S-Adenosylmethionine

Reactions:
1. PE(15:1(9Z)/15:1(9Z)) + S-Adenosylmethionine => S-Adenosylhomocysteine + Hydrogen Ion + PE-NMe(15:1(9Z)/15:1(9Z)); catalysed by Phosphatidylethanolamine N-methyltransferase (CHO2); EC 2.1.1.17
2. PE-NMe(15:1(9Z)/15:1(9Z)) + S-Adenosylmethionine => S-Adenosylhomocysteine + PE-NMe2(15:1(9Z)/15:1(9Z)) + Hydrogen Ion; catalysed by Phosphatidyl-N-methylethanolamine N-methyltransferase (OPI3); EC 2.1.1.17,2.1.1.71
3. PE-NMe2(15:1(9Z)/15:1(9Z)) + S-Adenosylmethionine => S-Adenosylhomocysteine + Hydrogen Ion + PC(15:1(9Z)/15:1(9Z)); catalysed by Phosphatidyl-N-methylethanolamine N-methyltransferase (OPI3)

References:
PMID 20656373, PMID 11115895, PMID 16246068, PMID 8585325, PMID 2445736, PMID 9169869, PMID 8840504, PMID 8641269

Pathway: Phosphatidylcholine Biosynthesis PC(15:1(9Z)/15:1(9Z)) (SMP0002581, PW002851)